One subsystem of ecModel (SysBioChalmers/EnzymeConstrained_humanModels), a genome-scale metabolic model of Homo sapiens: 8 reactions and 4 genes.

1. (No1)
   3-sulfinoalanine [cytosol] + AKG [cytosol] + H+ [cytosol] + 8.6266e-07 prot_P17174 [extracellular] -> 3-sulfinylpyruvic acid [cytosol] + glutamate [cytosol]
   Genes: GOT1

2. (No1)
   SAM [cytosol] + THF [cytosol] + 5.008e-05 prot_P50135 [extracellular] -> 5-methyl-THF [cytosol] + SAH [cytosol]
   Genes: HNMT

3. (arm)
   H2O + PAP -> pmet_HMR_4084  (cytosol)
   Genes: BPNT2 or BPNT1

4. (No1)
   pmet_HMR_4084 [cytosol] + 1.712e-05 prot_Q9NX62 [extracellular] -> AMP [cytosol] + Pi [cytosol]
   Genes: BPNT2

5. (No2)
   pmet_HMR_4084 [cytosol] + 2.5253e-05 prot_O95861 [extracellular] -> AMP [cytosol] + Pi [cytosol]
   Genes: BPNT1

6. (arm)
   H2O + PAPS -> pmet_HMR_4187  (cytosol)
   Genes: BPNT2 or BPNT1

7. (No1)
   1.712e-05 prot_Q9NX62 [extracellular] + pmet_HMR_4187 [cytosol] -> adenylyl sulfate [cytosol] + Pi [cytosol]
   Genes: BPNT2

8. (No2)
   2.5253e-05 prot_O95861 [extracellular] + pmet_HMR_4187 [cytosol] -> adenylyl sulfate [cytosol] + Pi [cytosol]
   Genes: BPNT1

Genes: GOT1, HNMT, BPNT2, BPNT1

Subsystem: Sulfur metabolism